AGORA2 Clostridium clostridioforme 90A1: Phenylalanine metabolism
Organism: Clostridium clostridioforme 90A1
14 reactions and 24 genes.

1. 3-deoxy-D-arabino-heptulosonate 7-phosphate synthetase, EC 4.1.2.15
   D-Erythrose 4-phosphate + H2O + Phosphoenolpyruvate -> 2-Dehydro-3-deoxy-D-arabino-heptonate 7-phosphate + phosphate  (cytosol)
   Genes: unknown gene and HMPREF1087_RS24750 and HMPREF1087_RS00810

2. 3-dehydroquinate synthase, EC 4.2.3.4
   2-Dehydro-3-deoxy-D-arabino-heptonate 7-phosphate -> 3-Dehydroquinate + phosphate  (cytosol)
   Genes: WP_002583176.1 or HMPREF1087_RS03045

3. 3-dehydroquinate dehydratase, irreversible, EC 4.2.1.10
   3-Dehydroquinate -> 3-Dehydroshikimate + H2O  (cytosol)
   Genes: HMPREF1087_RS06880

4. shikimate dehydrogenase, EC 1.1.1.25
   3-Dehydroshikimate + H+ + NADPH <-> NADP+ + Shikimate  (cytosol)
   Genes: HMPREF1087_RS06865 or WP_002583866.1

5. shikimate kinase, EC 2.7.1.71
   ATP + Shikimate -> ADP + H+ + Shikimate 5-phosphate  (cytosol)
   Genes: 999403.4.1455_1.peg or 999403.4.2869_1.peg

6. 3-phosphoshikimate 1-carboxyvinyltransferase, EC 2.5.1.19
   Phosphoenolpyruvate + Shikimate 5-phosphate <-> 5-O-(1-Carboxyvinyl)-3-phosphoshikimate + phosphate  (cytosol)
   Genes: 999403.4.183.peg

7. chorismate synthase, EC 4.2.3.5
   5-O-(1-Carboxyvinyl)-3-phosphoshikimate -> chorismate + phosphate  (cytosol)
   Genes: 999403.4.4285_9.peg

8. chorismate mutase, EC 5.4.99.5
   chorismate -> Prephenate  (cytosol)
   Genes: 999403.4.4359_10_13.peg

9. L-arogenate:2-oxoglutarate aminotransferase, EC 2.6.1.57
   L-Arogenate + Oxaloacetate <-> L-aspartate + Prephenate  (cytosol)
   Genes: 999403.4.1422_20.peg or 999403.4.1423_16_21.peg or 999403.4.1423_16_21.peg or 999403.4.2918_21.peg or 999403.4.3185_21.peg or 999403.4.3417_21.peg or 999403.4.3418_21.peg or 999403.4.3855_21.peg or 999403.4.5032_21.peg or 999403.4.5225_21.peg or 999403.4.5227_21.peg

10. prephenate dehydratase, EC 4.2.1.51
   H+ + Prephenate -> CO2 + H2O + keto-phenylpyruvate  (cytosol)
   Genes: 999403.4.4359_10_13.peg

11. Phenylalanine Transaminase, EC 2.6.1.1, 2.6.1.42, 2.6.1.5, 2.6.1.57, 2.6.1.58, 2.6.1.9
   2-Oxoglutarate + L-phenylalanine <-> L-glutamate + keto-phenylpyruvate  (cytosol)
   Genes: 999403.4.1422_20.peg or 999403.4.1423_16_21.peg or 999403.4.1423_16_21.peg or 999403.4.2918_21.peg or 999403.4.3185_21.peg or 999403.4.3417_21.peg or 999403.4.3418_21.peg or 999403.4.3855_21.peg or 999403.4.5032_21.peg or 999403.4.5225_21.peg or 999403.4.5227_21.peg

12. 3,4-Dihydroxy-L-phenylalanine:2-oxoglutarate aminotransferase
   2 L-dopa + 2 2-Oxoglutarate <-> 2 3-(4-hydroxyphenyl)pyruvate + 2 L-glutamate + O2  (cytosol)
   Genes: WP_002586559.1

13. 2-hydroxy-6-ketonona-2,4-dienedioic acid hydrolase, EC 3.7.1.-
   H2O + 2-Hydroxy-6-oxonona-2,4-diene-1,9-dioate -> H+ + 2-Oxopent-4-enoate + Succinate  (cytosol)
   Genes: HMPREF1087_RS05125

14. 2-hydroxy-6-ketononotrienedioate hydrolase, EC 3.7.1.14
   H2O + 2-hydroxy-6-ketononatrienedioate -> Fumarate + H+ + 2-Oxopent-4-enoate  (cytosol)
   Genes: HMPREF1087_RS05125

Genes: 999403.4.4359_10_13.peg, 999403.4.4285_9.peg, HMPREF1087_RS24750, HMPREF1087_RS00810, WP_002586559.1, WP_002583176.1, HMPREF1087_RS03045, HMPREF1087_RS06880, HMPREF1087_RS05125, 999403.4.1422_20.peg, 999403.4.1423_16_21.peg, 999403.4.2918_21.peg, 999403.4.3185_21.peg, 999403.4.3417_21.peg, 999403.4.3418_21.peg, 999403.4.3855_21.peg, 999403.4.5032_21.peg, 999403.4.5225_21.peg, 999403.4.5227_21.peg, 999403.4.183.peg, HMPREF1087_RS06865, WP_002583866.1, 999403.4.1455_1.peg, 999403.4.2869_1.peg